# Biosynthesis of secondary metabolites - Rhinopithecus bieti (black snub-nosed monkey) (part 1 of 3)
KEGG pathway rbb01110
Organism: Rhinopithecus bieti (black snub-nosed monkey) (Eukaryotes > Animals > Mammals > Primates)
Derived from the reference map by orthology, which does not show that the pathway is active here.
Class: Pathway map

Heme biosynthesis, animals and fungi, glycine => heme (module M00868, complete in this genome):
Step 1: Glycine <=> 5-Aminolevulinate. Succinyl-CoA + Glycine <=> 5-Aminolevulinate + CoA + CO2 (R00830, EC 2.3.1.37). Catalysed by 5-aminolevulinate synthase: ALAS1 (108522344), ALAS2 (108540600).
Step 2: 5-Aminolevulinate <=> Porphobilinogen. 2 5-Aminolevulinate <=> Porphobilinogen + 2 H2O (R00036, EC 4.2.1.24). Catalysed by porphobilinogen synthase: ALAD (108532152).
Step 3: Porphobilinogen <=> Hydroxymethylbilane. 4 Porphobilinogen + H2O <=> Hydroxymethylbilane + 4 Ammonia (R00084, EC 2.5.1.61). Catalysed by hydroxymethylbilane synthase: HMBS (108528635).
Step 4: Hydroxymethylbilane <=> Uroporphyrinogen III. Hydroxymethylbilane <=> Uroporphyrinogen III + H2O (R03165, EC 4.2.1.75). Catalysed by uroporphyrinogen-III synthase: UROS (108519554).
Step 5: Uroporphyrinogen III <=> Coproporphyrinogen III. Uroporphyrinogen III <=> Coproporphyrinogen III + 4 CO2 (R03197, EC 4.1.1.37). Catalysed by uroporphyrinogen decarboxylase: UROD (108535662).
Step 6: Coproporphyrinogen III <=> Protoporphyrinogen IX. Coproporphyrinogen III + Oxygen <=> Protoporphyrinogen IX + 2 CO2 + 2 H2O (R03220, EC 1.3.3.3). Catalysed by coproporphyrinogen III oxidase: CPOX (108516673).
Step 7: Protoporphyrinogen IX <=> Protoporphyrin. Protoporphyrinogen IX + 3 Oxygen <=> Protoporphyrin + 3 Hydrogen peroxide (R03222, EC 1.3.3.4). Catalysed by protoporphyrinogen/coproporphyrinogen III oxidase: PPOX (108521169).
Step 8: Protoporphyrin <=> Heme. Protoporphyrin + Fe2+ <=> Heme + 2 H+ (R00310, EC 4.98.1.1). Catalysed by protoporphyrin/coproporphyrin ferrochelatase: FECH (108541074).

C5 isoprenoid biosynthesis, mevalonate pathway (module M00095, complete in this genome):
Step 1: Acetyl-CoA <=> Acetoacetyl-CoA. 2 Acetyl-CoA <=> CoA + Acetoacetyl-CoA (R00238, EC 2.3.1.16, 2.3.1.9). Catalysed by acetyl-CoA C-acetyltransferase: ACAT2 (108516172), ACAT1 (108517383); acetyl-CoA acyltransferase 2: ACAA2 (108539750); acetyl-CoA acyltransferase: HADHB (108532680); acetyl-CoA acyltransferase 1: ACAA1 (108512243).
Step 2: Acetoacetyl-CoA + Acetyl-CoA <=> (S)-3-Hydroxy-3-methylglutaryl-CoA. (S)-3-Hydroxy-3-methylglutaryl-CoA + CoA <=> Acetyl-CoA + H2O + Acetoacetyl-CoA (R01978, EC 2.3.3.10). Catalysed by hydroxymethylglutaryl-CoA synthase: HMGCS2 (108528168), HMGCS1 (108544735).
Step 3: (S)-3-Hydroxy-3-methylglutaryl-CoA <=> (R)-Mevalonate. (R)-Mevalonate + CoA + 2 NADP+ <=> (S)-3-Hydroxy-3-methylglutaryl-CoA + 2 NADPH + 2 H+ (R02082, EC 1.1.1.34). Catalysed by hydroxymethylglutaryl-CoA reductase (NADPH): HMGCR (108513080).
Step 4: (R)-Mevalonate <=> (R)-5-Phosphomevalonate. ATP + (R)-Mevalonate <=> ADP + (R)-5-Phosphomevalonate (R02245, EC 2.7.1.36). Catalysed by mevalonate kinase: MVK (108534375).
Step 5: (R)-5-Phosphomevalonate <=> (R)-5-Diphosphomevalonate. ATP + (R)-5-Phosphomevalonate <=> ADP + (R)-5-Diphosphomevalonate (R03245, EC 2.7.4.2). Catalysed by phosphomevalonate kinase: PMVK (108526810).
Step 6: (R)-5-Diphosphomevalonate <=> Isopentenyl diphosphate. ATP + (R)-5-Diphosphomevalonate <=> ADP + Orthophosphate + Isopentenyl diphosphate + CO2 (R01121, EC 4.1.1.33). Catalysed by diphosphomevalonate decarboxylase: MVD (108520436).
Step 7: Isopentenyl diphosphate <=> Dimethylallyl diphosphate (R01123, EC 5.3.3.2). Catalysed by isopentenyl-diphosphate Delta-isomerase: IDI1 (108538009), IDI2 (108538010).

C10-C20 isoprenoid biosynthesis, non-plant eukaryotes (module M00367, complete in this genome):
Step 1: Dimethylallyl diphosphate + Isopentenyl diphosphate <=> Geranyl diphosphate. Dimethylallyl diphosphate + Isopentenyl diphosphate <=> Diphosphate + Geranyl diphosphate (R01658, EC 2.5.1.1). Catalysed by farnesyl diphosphate synthase: FDPS (108526849); geranylgeranyl diphosphate synthase, type III: GGPS1 (108522207).
Step 2: Geranyl diphosphate + Isopentenyl diphosphate <=> trans,trans-Farnesyl diphosphate. Geranyl diphosphate + Isopentenyl diphosphate <=> Diphosphate + trans,trans-Farnesyl diphosphate (R02003, EC 2.5.1.10). Catalysed by farnesyl diphosphate synthase: FDPS; geranylgeranyl diphosphate synthase, type III: GGPS1.
Step 3: trans,trans-Farnesyl diphosphate + Isopentenyl diphosphate <=> Geranylgeranyl diphosphate. trans,trans-Farnesyl diphosphate + Isopentenyl diphosphate <=> Diphosphate + Geranylgeranyl diphosphate (R02061, EC 2.5.1.29). Catalysed by geranylgeranyl diphosphate synthase, type III: GGPS1.

Ergocalciferol biosynthesis, FPP => ergosterol/ergocalciferol (module M00102, partly present):
Step 1: trans,trans-Farnesyl diphosphate <=> Presqualene diphosphate. 2 trans,trans-Farnesyl diphosphate <=> Diphosphate + Presqualene diphosphate (R00702, EC 2.5.1.21). Catalysed by farnesyl-diphosphate farnesyltransferase: FDFT1 (108536688).
Step 2: Presqualene diphosphate <=> Squalene. Presqualene diphosphate + NADPH + H+ <=> Diphosphate + Squalene + NADP+ (R02872, EC 2.5.1.21). Catalysed by farnesyl-diphosphate farnesyltransferase: FDFT1.
Step 3: Squalene <=> (S)-2,3-Epoxysqualene. Squalene + Oxygen + [Reduced NADPH---hemoprotein reductase] <=> (S)-2,3-Epoxysqualene + [Oxidized NADPH---hemoprotein reductase] + H2O (R02874, EC 1.14.14.17). Catalysed by squalene monooxygenase: SQLE (108538084).
Step 4: (S)-2,3-Epoxysqualene <=> Lanosterol (R03199, EC 5.4.99.7). Catalysed by lanosterol synthase: 108512153.
Step 5: Lanosterol <=> 4,4-Dimethyl-5alpha-cholesta-8,14,24-trien-3beta-ol. Lanosterol + 3 [Reduced NADPH---hemoprotein reductase] + 3 Oxygen <=> 4,4-Dimethyl-5alpha-cholesta-8,14,24-trien-3beta-ol + Formate + 3 [Oxidized NADPH---hemoprotein reductase] + 4 H2O (R05640, EC 1.14.14.154). Catalysed by sterol 14alpha-demethylase: CYP51A1 (108544026).
Step 6: 4,4-Dimethyl-5alpha-cholesta-8,14,24-trien-3beta-ol <=> 14-Demethyllanosterol. 14-Demethyllanosterol + NADP+ <=> 4,4-Dimethyl-5alpha-cholesta-8,14,24-trien-3beta-ol + NADPH + H+ (R05639, EC 1.3.1.70). Catalysed by Delta14-sterol reductase: TM7SF2 (108543165); Delta14-sterol reductase (lamin-B receptor): LBR (108538748).
Step 7: 14-Demethyllanosterol <=> 4alpha-Methylzymosterol-4-carboxylate. 14-Demethyllanosterol + 6 Ferrocytochrome b5 + 3 Oxygen + 6 H+ <=> 4alpha-Methylzymosterol-4-carboxylate + 6 Ferricytochrome b5 + 4 H2O (R07509, EC 1.14.18.9). Catalysed by methylsterol monooxygenase: MSMO1 (108521935).
Step 8: 4alpha-Methylzymosterol-4-carboxylate <=> 3-Keto-4-methylzymosterol. 4alpha-Methylzymosterol-4-carboxylate + NADP+ <=> 3-Keto-4-methylzymosterol + NADPH + H+ + CO2 (R07494, EC 1.1.1.170). Catalysed by sterol-4alpha-carboxylate 3-dehydrogenase (decarboxylating): NSDHL (108513868).
Step 9: 3-Keto-4-methylzymosterol <=> 4alpha-Methylzymosterol. 3-Keto-4-methylzymosterol + NADPH + H+ <=> 4alpha-Methylzymosterol + NADP+ (R07495, EC 1.1.1.270). Catalysed by 17beta-estradiol 17-dehydrogenase / 3beta-hydroxysteroid 3-dehydrogenase: HSD17B7 (108535633).
Step 10: 4alpha-Methylzymosterol <=> 4alpha-Carboxy-5alpha-cholesta-8,24-dien-3beta-ol. 4alpha-Methylzymosterol + 6 Ferrocytochrome b5 + 3 Oxygen + 6 H+ <=> 4alpha-Carboxy-5alpha-cholesta-8,24-dien-3beta-ol + 6 Ferricytochrome b5 + 4 H2O (R12403, EC 1.14.18.9). Catalysed by methylsterol monooxygenase: MSMO1.
Step 11: 4alpha-Carboxy-5alpha-cholesta-8,24-dien-3beta-ol <=> Zymosterone. 4alpha-Carboxy-5alpha-cholesta-8,24-dien-3beta-ol + NADP+ <=> Zymosterone + NADPH + H+ + CO2 (R12404, EC 1.1.1.170). Catalysed by sterol-4alpha-carboxylate 3-dehydrogenase (decarboxylating): NSDHL.
Step 12: Zymosterone <=> Zymosterol. Zymosterone + NADPH + H+ <=> Zymosterol + NADP+ (R12405, EC 1.1.1.270). Catalysed by 17beta-estradiol 17-dehydrogenase / 3beta-hydroxysteroid 3-dehydrogenase: HSD17B7.
Step 13: Zymosterol <=> Fecosterol. Reaction R04427. No gene is listed for this step.
Step 14: Fecosterol => Episterol. Reaction R07497. No gene is listed for this step.
Step 15: Episterol <=> 5-Dehydroepisterol. Episterol + 2 Ferrocytochrome b5 + Oxygen + 2 H+ <=> 5-Dehydroepisterol + 2 Ferricytochrome b5 + 2 H2O (R07491, EC 1.14.19.20). Catalysed by Delta7-sterol 5-desaturase: SC5D (108523218).
Step 16: 5-Dehydroepisterol <=> Ergosta-5,7,22,24(28)-tetraen-3beta-ol. Reaction R07506. No gene is listed for this step.
Step 17: Ergosta-5,7,22,24(28)-tetraen-3beta-ol <=> Ergosterol. Reaction R05641. No gene is listed for this step.
Step 18: Ergosterol => Vitamin D2. Ergosterol + hn <=> Vitamin D2 (R03677). Non-enzymatic.

Photorespiration (module M00532, partly present):
Step 1: D-Ribulose 1,5-bisphosphate <=> 2-Phosphoglycolate + 3-Phospho-D-glycerate. Reaction R03140. No gene is listed for this step.
Step 2: 2-Phosphoglycolate <=> Glycolate. 2-Phosphoglycolate + H2O <=> Glycolate + Orthophosphate (R01334, EC 3.1.3.18). Catalysed by phosphoglycolate phosphatase: PGP (108519456), 108526003.
Step 3: Glycolate + Oxygen <=> Glyoxylate + Hydrogen peroxide (R00475, EC 1.1.3.15). Catalysed by (S)-2-hydroxy-acid oxidase: HAO2 (108528158), HAO1 (108533213).
Step 4: Hydrogen peroxide <=> Oxygen. 2 Hydrogen peroxide <=> Oxygen + 2 H2O (R00009, EC 1.11.1.6). Catalysed by catalase: CAT (108513829).
Step 5: From the product of step 3: Glyoxylate + L-Glutamate <=> 2-Oxoglutarate + Glycine. Glycine + 2-Oxoglutarate <=> Glyoxylate + L-Glutamate (R00372, EC 2.6.1.44). Catalysed by alanine-glyoxylate transaminase / (R)-3-amino-2-methylpropionate-pyruvate transaminase: AGXT2 (108543800); alanine-glyoxylate transaminase / serine-glyoxylate transaminase / serine-pyruvate transaminase: AGXT (108521078).
- Alternative to step 5: Glyoxylate => Glycine. L-Alanine + Glyoxylate <=> Pyruvate + Glycine (R00369, EC 2.6.1.44). Catalysed by alanine-glyoxylate transaminase / (R)-3-amino-2-methylpropionate-pyruvate transaminase: AGXT2; alanine-glyoxylate transaminase / serine-glyoxylate transaminase / serine-pyruvate transaminase: AGXT.
Step 6: Glycine <=> L-Serine. 5,10-Methylenetetrahydrofolate + Glycine + H2O <=> Tetrahydrofolate + L-Serine (R00945, EC 2.1.2.1). Catalysed by glycine hydroxymethyltransferase: SHMT1 (108516621), SHMT2 (108519696).
Step 7: L-Serine + Glyoxylate <=> Hydroxypyruvate + Glycine (R00588, EC 2.6.1.45). Catalysed by alanine-glyoxylate transaminase / serine-glyoxylate transaminase / serine-pyruvate transaminase: AGXT.
Step 8: Hydroxypyruvate <=> D-Glycerate. D-Glycerate + NAD+ <=> Hydroxypyruvate + NADH + H+ (R01388, EC 1.1.1.81). Catalysed by glyoxylate/hydroxypyruvate reductase: GRHPR (108516211). Alternatively: D-Glycerate + NADP+ <=> Hydroxypyruvate + NADPH + H+ (R01392, EC 1.1.1.79, 1.1.1.81). Catalysed by glyoxylate/hydroxypyruvate reductase: GRHPR.
Step 9: D-Glycerate <=> 3-Phospho-D-glycerate. Reaction R01514. No gene is listed for this step.
Step 10: From the product of step 7: Glycine <=> Ammonia. Glycine + Tetrahydrofolate + NAD+ <=> 5,10-Methylenetetrahydrofolate + Ammonia + CO2 + NADH + H+ (R01221, EC 1.4.1.27). Catalysed by glycine cleavage system P protein (glycine dehydrogenase): GLDC (108518731), 108527245; dihydrolipoyl dehydrogenase: DLD (108540480); glycine cleavage system T protein (aminomethyltransferase): AMT (108526988); glycine cleavage system H protein: GCSH (108539496).

Ornithine-ammonia cycle (module M00978, partly present):
Step 1: Ammonia <=> L-Glutamine. ATP + L-Glutamate + Ammonia <=> ADP + Orthophosphate + L-Glutamine (R00253, EC 6.3.1.2). Catalysed by glutamine synthetase: GLUL (108512715).
Step 2: L-Glutamine <=> Carbamoyl phosphate. 2 ATP + L-Glutamine + HCO3- + H2O <=> 2 ADP + Orthophosphate + L-Glutamate + Carbamoyl phosphate (R00575, EC 6.3.5.5). Catalysed by carbamoyl-phosphate synthase / aspartate carbamoyltransferase / dihydroorotase: CAD (108532706).
Step 3: Carbamoyl phosphate <=> L-Citrulline. Carbamoyl phosphate + L-Ornithine <=> Orthophosphate + L-Citrulline (R01398, EC 2.1.3.3). Catalysed by ornithine carbamoyltransferase: OTC (108517161).
Step 4: L-Citrulline <=> N-(L-Arginino)succinate. ATP + L-Citrulline + L-Aspartate <=> AMP + Diphosphate + N-(L-Arginino)succinate (R01954, EC 6.3.4.5). Catalysed by argininosuccinate synthase: ASS1 (108512838).
Step 5: N-(L-Arginino)succinate <=> L-Arginine. N-(L-Arginino)succinate <=> Fumarate + L-Arginine (R01086, EC 4.3.2.1). Catalysed by argininosuccinate lyase: ASL (108528000).
Step 6: L-Arginine <=> CO2 + Ammonia. Reaction R13308. No gene is listed for this step.

Glyoxylate cycle (module M00012, partly present):
Step 1: Acetyl-CoA + Oxaloacetate <=> Citrate. Citrate + CoA <=> Acetyl-CoA + H2O + Oxaloacetate (R00351, EC 2.3.3.1). Catalysed by citrate synthase: CS (108516018).
Step 2: Citrate <=> cis-Aconitate. Citrate <=> cis-Aconitate + H2O (R01325, EC 4.2.1.3). Catalysed by aconitate hydratase: 108525484, ACO2 (108528447), ACO1 (108529795).
Step 3: cis-Aconitate <=> Isocitrate. Isocitrate <=> cis-Aconitate + H2O (R01900, EC 4.2.1.3). Catalysed by aconitate hydratase: 108525484, ACO2, ACO1.
Step 4: Isocitrate <=> Glyoxylate. Reaction R00479. No gene is listed for this step.
Step 5: Acetyl-CoA + Glyoxylate => (S)-Malate. Reaction R00472 or R00473 then R10612. No gene is listed for this step.
Step 6: (S)-Malate <=> Oxaloacetate. (S)-Malate + NAD+ <=> Oxaloacetate + NADH + H+ (R00342, EC 1.1.1.37). Catalysed by malate dehydrogenase: MDH1 (108517135); malate dehydrogenase: MDH2 (108518918).

Further reactions:
- Obtusifoliol <=> 4alpha-Methyl-5alpha-ergosta-8,14,24(28)-trien-3beta-ol. Obtusifoliol + 3 [Reduced NADPH---hemoprotein reductase] + 3 Oxygen <=> 4alpha-Methyl-5alpha-ergosta-8,14,24(28)-trien-3beta-ol + Formate + 3 [Oxidized NADPH---hemoprotein reductase] + 4 H2O (R05731, EC 1.14.14.154). Catalysed by sterol 14alpha-demethylase: CYP51A1.
- 4alpha-Methyl-5alpha-ergosta-8,14,24(28)-trien-3beta-ol <=> 4alpha-Methylfecosterol. 4alpha-Methyl-5alpha-ergosta-8,14,24(28)-trien-3beta-ol + NADPH + H+ <=> 4alpha-Methylfecosterol + NADP+ (R07483, EC 1.3.1.70). Catalysed by Delta14-sterol reductase: TM7SF2.
- 4alpha-Methylfecosterol <=> 24-Methylenelophenol (R07484, EC 5.3.3.5). Catalysed by cholestenol Delta-isomerase: EBP (108517459).
- Delta7-Avenasterol <=> 5-Dehydroavenasterol. Delta7-Avenasterol + 2 Ferrocytochrome b5 + Oxygen + 2 H+ <=> 5-Dehydroavenasterol + 2 Ferricytochrome b5 + 2 H2O (R07486, EC 1.14.19.20). Catalysed by Delta7-sterol 5-desaturase: SC5D.
- 5-Dehydroavenasterol <=> Isofucosterol (R07487, EC 1.3.1.21). Catalysed by 7-dehydrocholesterol reductase: DHCR7 (108538891).
- Isofucosterol <=> beta-Sitosterol. Isofucosterol + NADPH + H+ <=> beta-Sitosterol + NADP+ (R07488, EC 1.3.1.-). Catalysed by Delta24-sterol reductase: DHCR24 (108527886).
- 5-Dehydroepisterol <=> 24-Methylenecholesterol (R07492, EC 1.3.1.21). Catalysed by 7-dehydrocholesterol reductase: DHCR7.
- 24-Methylenecholesterol <=> Campesterol. 24-Methylenecholesterol + NADPH + H+ <=> Campesterol + NADP+ (R07493, EC 1.3.1.-). Catalysed by Delta24-sterol reductase: DHCR24.
- OPC8-CoA <=> trans-2-Enoyl-OPC8-CoA. OPC8-CoA + FAD <=> trans-2-Enoyl-OPC8-CoA + FADH2 (R07888, EC 1.3.3.6). Catalysed by acyl-CoA oxidase: ACOX1 (108537328), ACOX3 (108543226).
- 3-Oxo-OPC8-CoA <=> OPC6-CoA. OPC6-CoA + Acetyl-CoA <=> CoA + 3-Oxo-OPC8-CoA (R07891, EC 2.3.1.16). Catalysed by acetyl-CoA acyltransferase 1: ACAA1.
- OPC6-CoA <=> trans-2-Enoyl-OPC6-CoA. OPC6-CoA + FAD <=> trans-2-Enoyl-OPC6-CoA + FADH2 (R07892, EC 1.3.3.6). Catalysed by acyl-CoA oxidase: ACOX1, ACOX3.
- 3-Oxo-OPC6-CoA <=> OPC4-CoA. OPC4-CoA + Acetyl-CoA <=> CoA + 3-Oxo-OPC6-CoA (R07895, EC 2.3.1.16). Catalysed by acetyl-CoA acyltransferase 1: ACAA1.
- OPC4-CoA <=> trans-2-Enoyl-OPC4-CoA. OPC4-CoA + FAD <=> trans-2-Enoyl-OPC4-CoA + FADH2 (R07896, EC 1.3.3.6). Catalysed by acyl-CoA oxidase: ACOX1, ACOX3.
- 3-Oxo-OPC4-CoA <=> (+)-7-Isojasmonic acid CoA. (+)-7-Isojasmonic acid CoA + Acetyl-CoA <=> CoA + 3-Oxo-OPC4-CoA (R07899, EC 2.3.1.16). Catalysed by acetyl-CoA acyltransferase 1: ACAA1.
- 3-Methyl-2-oxobutanoic acid <=> L-Valine. L-Valine + 2-Oxoglutarate <=> 3-Methyl-2-oxobutanoic acid + L-Glutamate (R01214, EC 2.6.1.42). Catalysed by branched-chain amino acid aminotransferase: BCAT2 (108523639), BCAT1 (108523755).
- (S)-3-Methyl-2-oxopentanoic acid <=> L-Isoleucine. L-Isoleucine + 2-Oxoglutarate <=> (S)-3-Methyl-2-oxopentanoic acid + L-Glutamate (R02199, EC 2.6.1.42). Catalysed by branched-chain amino acid aminotransferase: BCAT2, BCAT1.
- L-Glutamate <=> L-Glutamyl-tRNA(Glu). tRNA(Glu) + L-Glutamate + ATP <=> L-Glutamyl-tRNA(Glu) + Diphosphate + AMP (R05578, EC 6.1.1.17). Catalysed by glutamyl-tRNA synthetase: EARS2 (108538840); bifunctional glutamyl/prolyl-tRNA synthetase: EPRS1 (108528220).
- Riboflavin <=> FMN. ATP + Riboflavin <=> ADP + FMN (R00549, EC 2.7.1.26). Catalysed by riboflavin kinase: RFK (108542656).
- FMN <=> FAD. ATP + FMN <=> Diphosphate + FAD (R00161, EC 2.7.7.2). Catalysed by FAD synthetase: FLAD1 (108526817).
- 4-Hydroxybenzoate + all-trans-Polyprenyl diphosphate <=> 4-Hydroxy-3-polyprenylbenzoate. all-trans-Polyprenyl diphosphate + 4-Hydroxybenzoate <=> 4-Hydroxy-3-polyprenylbenzoate + Diphosphate (R05000, EC 2.5.1.39). Catalysed by 4-hydroxybenzoate polyprenyltransferase: COQ2 (108531148).
- 2-Methoxy-6-all-trans-polyprenyl-1,4-benzoquinol <=> 5-Methoxy-2-methyl-3-(all-trans-polyprenyl)benzene-1,4-diol. S-Adenosyl-L-methionine + 2-Methoxy-6-all-trans-polyprenyl-1,4-benzoquinol <=> S-Adenosyl-L-homocysteine + 5-Methoxy-2-methyl-3-(all-trans-polyprenyl)benzene-1,4-diol (R09737, EC 2.1.1.201). Catalysed by 2-methoxy-6-polyprenyl-1,4-benzoquinol methylase: 108517860, COQ5 (108529656).
- 5-Methoxy-2-methyl-3-(all-trans-polyprenyl)benzene-1,4-diol <=> 3-Demethylubiquinol. 5-Methoxy-2-methyl-3-(all-trans-polyprenyl)benzene-1,4-diol + Reduced acceptor + Oxygen <=> 3-Demethylubiquinol + Acceptor + H2O (R12067, EC 1.14.99.60). Catalysed by 3-demethoxyubiquinol 3-hydroxylase: COQ7 (108531125).
- D-Fructose 6-phosphate <=> D-Mannose 6-phosphate. D-Mannose 6-phosphate <=> D-Fructose 6-phosphate (R00772, EC 5.3.1.8). Catalysed by mannose-6-phosphate isomerase: MPI (108531481).
- D-Mannose 6-phosphate <=> D-Mannose 1-phosphate (R01818, EC 5.4.2.8). Catalysed by phosphomannomutase: PMM1 (108528478), PMM2 (108531135).
- D-Mannose 1-phosphate <=> GDP-mannose. GTP + D-Mannose 1-phosphate <=> Diphosphate + GDP-mannose (R00885, EC 2.7.7.13). Catalysed by mannose-1-phosphate guanylyltransferase: GMPPA (108518437), GMPPB (108526985).
- L-Galactose <=> L-Galactono-1,4-lactone. L-Galactose + NAD+ <=> L-Galactono-1,4-lactone + NADH + H+ (R07675, EC 1.1.1.122). Catalysed by D-threo-aldose 1-dehydrogenase: HSD17B14 (108523617).
- L-Methionine <=> S-Adenosyl-L-methionine. Orthophosphate + Diphosphate + S-Adenosyl-L-methionine <=> ATP + L-Methionine + H2O (R00177, EC 2.5.1.6). Catalysed by S-adenosylmethionine synthetase: MAT1A (108518099), MAT2A (108518114), MAT2B (108540046).
- L-Tryptophan <=> Tryptamine. L-Tryptophan <=> Tryptamine + CO2 (R00685, EC 4.1.1.105, 4.1.1.28). Catalysed by aromatic-L-amino-acid/L-tryptophan decarboxylase: DDC (108527366).
- Amylose <=> Starch (R02110, EC 2.4.1.18). Catalysed by 1,4-alpha-glucan branching enzyme: GBE1 (108531932).
- L-Aspartate <=> beta-Alanine. L-Aspartate <=> beta-Alanine + CO2 (R00489, EC 4.1.1.11, 4.1.1.15). Catalysed by glutamate decarboxylase: GAD1 (108522276), GAD2 (108528816); sulfinoalanine decarboxylase / aspartate 1-decarboxylase: GADL1 (108516557), CSAD (108521589).
- dTDP-glucose <=> dTDP-4-oxo-6-deoxy-D-glucose. dTDP-glucose <=> dTDP-4-oxo-6-deoxy-D-glucose + H2O (R06513, EC 4.2.1.46). Catalysed by dTDP-glucose 4,6-dehydratase: TGDS (108519934).
- Phenylpyruvate <=> L-Phenylalanine. L-Phenylalanine + 2-Oxoglutarate <=> Phenylpyruvate + L-Glutamate (R00694, EC 2.6.1.1, 2.6.1.5). Catalysed by tyrosine aminotransferase: TAT (108527460); aspartate aminotransferase, cytoplasmic: GOT1L1 (108513570), GOT1 (108534958); aspartate aminotransferase, mitochondrial: GOT2 (108533911).
- 24-Methylenecholesterol <=> 24-epi-Campesterol. 24-Methylenecholesterol + NADPH + H+ <=> 24-epi-Campesterol + NADP+ (R11096, EC 1.3.1.-). Catalysed by Delta24-sterol reductase: DHCR24.
- trans,trans-Farnesyl diphosphate <=> ditrans,polycis-Polyprenyl diphosphate. trans,trans-Farnesyl diphosphate + n Isopentenyl diphosphate <=> ditrans,polycis-Polyprenyl diphosphate + n Diphosphate (R05556, EC 2.5.1.87). Catalysed by ditrans,polycis-polyprenyl diphosphate synthase: DHDDS (108518187); dehydrodolichyl diphosphate syntase complex subunit NUS1: NUS1 (108523008).
- trans,trans-Farnesyl diphosphate <=> all-trans-Decaprenyl diphosphate. trans,trans-Farnesyl diphosphate + 7 Isopentenyl diphosphate <=> all-trans-Decaprenyl diphosphate + 7 Diphosphate (R09249, EC 2.5.1.91). Catalysed by decaprenyl-diphosphate synthase subunit 1: PDSS1 (108515831); decaprenyl-diphosphate synthase subunit 2: 108535241.
- trans,trans-Farnesyl diphosphate <=> S-Farnesyl protein. trans,trans-Farnesyl diphosphate + Protein-cysteine <=> S-Farnesyl protein + Diphosphate (R09844, EC 2.5.1.58). Catalysed by protein farnesyltransferase subunit beta: FNTB (108542421).
- S-Farnesyl protein <=> Protein C-terminal S-farnesyl-L-cysteine. S-Farnesyl protein + H2O <=> Protein C-terminal S-farnesyl-L-cysteine + Peptide (R09845, EC 3.4.24.84). Catalysed by STE24 endopeptidase: ZMPSTE24 (108530405).
- Protein C-terminal S-farnesyl-L-cysteine <=> Protein C-terminal S-farnesyl-L-cysteine methyl ester. S-Adenosyl-L-methionine + Protein C-terminal S-farnesyl-L-cysteine <=> S-Adenosyl-L-homocysteine + Protein C-terminal S-farnesyl-L-cysteine methyl ester (R04496, EC 2.1.1.100). Catalysed by protein-S-isoprenylcysteine O-methyltransferase: ICMT (108517923).
- Farnesylcysteine <=> 2-trans,6-trans-Farnesal. Farnesylcysteine + Oxygen + H2O <=> 2-trans,6-trans-Farnesal + L-Cysteine + Hydrogen peroxide (R09562, EC 1.8.3.5, 1.8.3.6). Catalysed by prenylcysteine oxidase / farnesylcysteine lyase: PCYOX1 (108516355), PCYOX1L (108532062).
- Lanosterol <=> 4,4-Dimethyl-5alpha-cholesta-8,14,24-trien-3beta-ol. Lanosterol + 6 Reduced ferredoxin + 6 H+ + 3 Oxygen <=> 4,4-Dimethyl-5alpha-cholesta-8,14,24-trien-3beta-ol + Formate + 6 Oxidized ferredoxin + 4 H2O (R12323, EC 1.14.15.36). Catalysed by sterol 14alpha-demethylase: CYP51A1.
- Zymosterol <=> 5alpha-Cholest-8-en-3beta-ol. Zymosterol + NADPH + H+ <=> 5alpha-Cholest-8-en-3beta-ol + NADP+ (R07498, EC 1.3.1.72). Catalysed by Delta24-sterol reductase: DHCR24.
- Acyl-carrier protein + Malonyl-CoA <=> Malonyl-[acyl-carrier protein]. Malonyl-CoA + Acyl-carrier protein <=> CoA + Malonyl-[acyl-carrier protein] (R01626, EC 2.3.1.39). Catalysed by [acyl-carrier-protein] S-malonyltransferase: 108514013.
- Acetyl-CoA + Oxaloacetate <=> Citrate. ATP + Citrate + CoA <=> ADP + Orthophosphate + Acetyl-CoA + Oxaloacetate (R00352, EC 2.3.3.8). Catalysed by ATP citrate (pro-S)-lyase: 108518356, ACLY (108534726).
- Acetyl-CoA <=> Malonyl-CoA. ATP + Acetyl-CoA + HCO3- <=> ADP + Orthophosphate + Malonyl-CoA (R00742, EC 6.4.1.2). Catalysed by acetyl-CoA carboxylase / biotin carboxylase 2: ACACB (108534384).
- Acetaldehyde <=> Acetate. Acetaldehyde + NAD+ + H2O <=> Acetate + NADH + H+ (R00710, EC 1.2.1.3). Catalysed by aldehyde dehydrogenase (NAD+): ALDH2 (108512199), ALDH1B1 (108516218), ALDH3A2 (108521942); aldehyde dehydrogenase family 9 member A1: ALDH9A1 (108538368); aldehyde dehydrogenase family 7 member A1: ALDH7A1 (108537700).
- Acetate <=> Acetyl-CoA. ATP + Acetate + CoA <=> AMP + Diphosphate + Acetyl-CoA (R00235, EC 6.2.1.1). Catalysed by acetyl-CoA synthetase: ACSS1 (108522413), ACSS2 (108533094).
- Propanoyl-CoA + Acetyl-CoA <=> 2-Methylacetoacetyl-CoA. Propanoyl-CoA + Acetyl-CoA <=> CoA + 2-Methylacetoacetyl-CoA (R00927, EC 2.3.1.16). Catalysed by acetyl-CoA acyltransferase 2: ACAA2; acetyl-CoA acyltransferase: HADHB; acetyl-CoA acyltransferase 1: ACAA1.
- cis-beta-D-Glucosyl-2-hydroxycinnamate <=> cis-2-Hydroxycinnamate. cis-beta-D-Glucosyl-2-hydroxycinnamate + H2O <=> cis-2-Hydroxycinnamate + D-Glucose (R04998, EC 3.2.1.21). Catalysed by beta-glucosidase: 108526126.
- Acetaldehyde <=> Acetate. Acetaldehyde + NADP+ + H2O <=> Acetate + NADPH + H+ (R00711, EC 1.2.1.5). Catalysed by aldehyde dehydrogenase (NAD(P)+): 108518605, ALDH3B1 (108518676), ALDH3A1 (108521944).
- Very-long-chain acyl-CoA + Malonyl-CoA <=> Very-long-chain 3-oxoacyl-CoA. Very-long-chain acyl-CoA + Malonyl-CoA <=> Very-long-chain 3-oxoacyl-CoA + CO2 + CoA (R10825, EC 2.3.1.199). Catalysed by elongation of very long chain fatty acids protein 6: ELOVL6 (108541021); elongation of very long chain fatty acids protein 2: ELOVL2 (108541609); elongation of very long chain fatty acids protein 5: ELOVL5 (108519311); elongation of very long chain fatty acids protein 1: ELOVL1 (108535699); elongation of very long chain fatty acids protein 3: ELOVL3 (108515074); elongation of very long chain fatty acids protein 4: ELOVL4 (108512609); elongation of very long chain fatty acids protein 7: ELOVL7 (108515483).
- Malonyl-CoA <=> Dodecanoyl-[acyl-carrier protein]. Malonyl-CoA + Acetyl-CoA <=> Dodecanoyl-[acyl-carrier protein] (R11671). Catalysed by [acyl-carrier-protein] S-malonyltransferase: 108514013.
- 4-Hydroxybenzoate + all-trans-Nonaprenyl diphosphate <=> 3-Nonaprenyl-4-hydroxybenzoate. all-trans-Nonaprenyl diphosphate + 4-Hydroxybenzoate <=> Diphosphate + 3-Nonaprenyl-4-hydroxybenzoate (R07273, EC 2.5.1.39). Catalysed by 4-hydroxybenzoate polyprenyltransferase: COQ2.
- (9Z,12Z,15Z)-Octadecatrienoic acid <=> Stearidonic acid. (9Z,12Z,15Z)-Octadecatrienoic acid + Reduced acceptor + Oxygen <=> Stearidonic acid + Acceptor + 2 H2O (R07861, EC 1.14.19.-). Catalysed by acyl-CoA 6-desaturase (Delta-6 desaturase): FADS2 (108533600).
- L-Aspartate <=> Oxaloacetate. L-Aspartate + 2-Oxoglutarate <=> Oxaloacetate + L-Glutamate (R00355, EC 2.6.1.1). Catalysed by aspartate aminotransferase, cytoplasmic: GOT1L1, GOT1; aspartate aminotransferase, mitochondrial: GOT2.
- Pyruvate <=> Phosphoenolpyruvate. ATP + Pyruvate <=> ADP + Phosphoenolpyruvate (R00200, EC 2.7.1.40). Catalysed by pyruvate kinase: PKM (108544578); pyruvate kinase isozymes R/L: PKLR (108526846).
- Pyruvate <=> Acetyl-CoA. Pyruvate + CoA + NAD+ <=> Acetyl-CoA + CO2 + NADH + H+ (R00209, EC 1.2.1.104). Catalysed by pyruvate dehydrogenase E1 component subunit alpha: PDHA1 (108522031), PDHA2 (108531879); pyruvate dehydrogenase E1 component subunit beta: PDHB (108543604); dihydrolipoyl dehydrogenase: DLD; pyruvate dehydrogenase E2 component (dihydrolipoyllysine-residue acetyltransferase): DLAT (108536448).
